Cardiolipin Biosynthesis CL(a-13:0/i-22:0/i-21:0/a-13:0)[rac] (SMP0582741)

Organism: Bos taurus
Category: Metabolite Pathway / Metabolic
Propagated by homology from SMP0489927

Reactions among these elements:
1. Dihydroxyacetone phosphate + NADH => Glycerol 3-phosphate + NAD; catalyst: Glycerol-3-phosphate dehydrogenase [NAD(+)], cytoplasmic (GPD1)
2. Anteisotridecanoyl-CoA + Glycerol 3-phosphate => Coenzyme A + LysoPA(a-13:0/0:0); catalyst: Glycerol-3-phosphate acyltransferase
3. LysoPA(a-13:0/0:0) + Isodocosanoyl-CoA => PA(a-13:0/i-22:0) + Coenzyme A; catalyst: 1-Acyl-sn-glycerol-3-phosphate acyltransferase epsilon
4. Cytidine triphosphate + PA(a-13:0/i-22:0) => Pyrophosphate + CDP-DG(a-13:0/i-22:0); catalyst: Phosphatidate cytidylyltransferase 2
5. CDP-DG(a-13:0/i-22:0) + Glycerol 3-phosphate => PGP(a-13:0/i-22:0) + Cytidine monophosphate; catalyst: CDP-diacylglycerol--glycerol-3-phosphate 3-phosphatidyltransferase, mitochondrial

Proteins:
Glycerol-3-phosphate dehydrogenase [NAD(+)], cytoplasmic (GPD1, Q5EA88); Glycerol-3-phosphate dehydrogenase [NAD(+)], cytoplasmic (GPD1, Q2HJE6); Phosphatidate cytidylyltransferase 2 (CDS2, A0JNC1); CDP-diacylglycerol--glycerol-3-phosphate 3-phosphatidyltransferase, mitochondrial (PGS1, Q2KJ28); Glycerol-3-phosphate acyltransferase; 1-Acyl-sn-glycerol-3-phosphate acyltransferase epsilon; Phosphatidylglycerophosphatase and protein-tyrosine phosphatase 1; Cardiolipin synthase

Genes in the diagram:
GPAM, AGPAT4, PTPMT1, CRLS1

Metabolites:
Anteisotridecanoyl-CoA; CDP-DG(a-13:0/i-22:0); CDP-DG(i-21:0/a-13:0); Coenzyme A; Cytidine monophosphate; Cytidine triphosphate; Dihydroxyacetone phosphate; Glycerol 3-phosphate; Hydrogen Ion; Isodocosanoyl-CoA; LysoPA(a-13:0/0:0); NAD; NADH; PA(a-13:0/i-22:0); PG(16:0/16:0); PGP(a-13:0/i-22:0); Phosphate; Pyrophosphate; Water

Summary:
Cardiolipin (CL) is an important component of the inner mitochondrial membrane where it constitutes about 20% of the total lipid composition. It is essential for the optimal function of numerous enzymes that are involved in mitochondrial energy metabolism (Wikipedia). Cardiolipin biosynthesis occurs mainly in the mitochondria, but there also exists an alternative synthesis route for CDP-diacylglycerol that takes place in the endoplasmic reticulum. This second route may supplement this pathway. All membrane-localized enzymes are coloured dark green in the image. First, dihydroxyacetone phosphate (or glycerone phosphate) from glycolysis is used by the cytosolic enzyme glycerol-3-phosphate dehydrogenase [NAD(+)] to synthesize sn-glycerol 3-phosphate. Second, the mitochondrial outer membrane enzyme glycerol-3-phosphate acyltransferase esterifies an acyl-group to the sn-1 position of sn-glycerol 3-phosphate to form 1-acyl-sn-glycerol 3-phosphate (lysophosphatidic acid or LPA). Third, the enzyme 1-acyl-sn-glycerol-3-phosphate acyltransferase converts LPA into phosphatidic acid (PA or 1,2-diacyl-sn-glycerol 3-phosphate) by esterifying an acyl-group to the sn-2 position of the glycerol backbone. PA is then transferred to the inner mitochondrial membrane to continue cardiolipin synthesis. Fourth, magnesium-dependent phosphatidate cytidylyltransferase catalyzes the conversion of PA into CDP-diacylglycerol. Fifth, CDP-diacylglycerol--glycerol-3-phosphate 3-phosphatidyltransferase synthesizes phosphatidylglycerophosphate (PGP). Sixth, phosphatidylglycerophosphatase and protein-tyrosine phosphatase dephosphorylates PGP to form phosphatidylglycerol (PG). Last, cardiolipin synthase catalyzes the synthesis of cardiolipin by transferring a phosphatidyl group from a second CDP-diacylglycerol to PG. It requires a divalent metal cation cofactor.

References:
PMID 16305752, PMID 16276094, PMID 19393038